Metabolic pathways - Hylobates moloch (silvery gibbon) (part 8 of 15)
KEGG pathway hmh01100
Organism: Hylobates moloch (silvery gibbon) (Eukaryotes > Animals > Mammals > Primates)
The steps and any description are KEGG's general ones. This genome's genes are matched to them by orthology.

## Further reactions
ADP + Orthophosphate <=> ATP + H2O. ATP + H2O <=> ADP + Orthophosphate (R00086, EC 3.6.1.15, 3.6.1.5, 3.6.1.-). Catalysed by adenosinetriphosphatase: ENTPD2 (116475904); apyrase: ENTPD1 (116456890), ENTPD3 (116473631), ENTPD8 (116475492); nucleoside-triphosphatase: NTPCR (116457811).
Malonyl-[acyl-carrier protein] + Hexadecanoyl-[acp] <=> 3-Oxostearoyl-[acp]. Hexadecanoyl-[acp] + Malonyl-[acyl-carrier protein] <=> 3-Oxostearoyl-[acp] + Acyl-carrier protein + CO2 (R07762, EC 2.3.1.179, 2.3.1.199). Catalysed by 3-oxoacyl-[acyl-carrier-protein] synthase II: OXSM; elongation of very long chain fatty acids protein 6: ELOVL6 (116462739).
Octanoyl-[acp] <=> Octanoic acid. Octanoyl-[acp] + H2O <=> Acyl-carrier protein + Octanoic acid (R08157, EC 3.1.2.21). Catalysed by medium-chain acyl-[acyl-carrier-protein] hydrolase: OLAH.
Decanoyl-[acp] <=> Decanoic acid. Decanoyl-[acp] + H2O <=> Acyl-carrier protein + Decanoic acid (R08158, EC 3.1.2.21). Catalysed by medium-chain acyl-[acyl-carrier-protein] hydrolase: OLAH.
Tetradecanoyl-[acp] <=> Tetradecanoic acid. Tetradecanoyl-[acp] + H2O <=> Acyl-carrier protein + Tetradecanoic acid (R08159, EC 3.1.2.14). Catalysed by fatty acid synthase, animal type: FASN, 116810414.
Hexadecanoyl-[acp] <=> Hexadecanoic acid. Hexadecanoyl-[acp] + H2O <=> Acyl-carrier protein + Hexadecanoic acid (R01706, EC 2.3.1.85). Catalysed by fatty acid synthase, animal type: FASN, 116810414.
Hexadecanoic acid <=> Palmitoyl-CoA. Palmitoyl-CoA + H2O <=> CoA + Hexadecanoic acid (R01274, EC 3.1.2.2, 3.1.2.22). Catalysed by acyl-coenzyme A thioesterase 1/2/4: 116484626, 116484653, ACOT4 (116484793); palmitoyl-protein thioesterase: PPT2 (116460303), PPT1 (116473004); acyl-coenzyme A thioesterase 7: 116456657, ACOT7 (116812845).
Palmitoyl-CoA + Retinol <=> CoA + Retinyl palmitate (R02367, EC 2.3.1.76). Catalysed by diacylglycerol O-acyltransferase 1: DGAT1; diacylglycerol O-acyltransferase 2-like protein 4: AWAT2 (116811325).
Retinol <=> Retinal. Retinol + NAD+ <=> Retinal + NADH + H+ (R02124, EC 1.1.1.1, 1.1.1.105). Catalysed by S-(hydroxymethyl)glutathione dehydrogenase / alcohol dehydrogenase: ADH5 (116456279); retinol dehydrogenase / 3alpha-hydroxysteroid dehydrogenase: DHRS9; retinol dehydrogenase 16: RDH16 (116480888); 17beta-estradiol 17-dehydrogenase / all-trans-retinol dehydrogenase (NAD+) / 3alpha(17beta)-hydroxysteroid dehydrogenase (NAD+): 116480891; alcohol dehydrogenase 1/7: ADH7 (116474877), 116484931, ADH1B (116484973), 116485043; alcohol dehydrogenase 6: ADH6 (116456091); alcohol dehydrogenase 4: ADH4 (116456129); all-trans-retinol dehydrogenase (NAD+): SDR16C5 (116812631); dehydrogenase/reductase SDR family member 7C: DHRS7C (116458671).
Retinal <=> beta-Carotene. beta-Carotene + Oxygen <=> 2 Retinal (R00032, EC 1.13.11.63). Catalysed by beta-carotene 15,15'-dioxygenase: BCO1 (116470315).
Retinal <=> Retinoate. Retinal + NAD+ + H2O <=> Retinoate + NADH + H+ (R02123, EC 1.2.1.36). Catalysed by retinal dehydrogenase: 116463519, 116463621, ALDH1A1 (116475155), ALDH1A3 (116482251).
Retinoate <=> all-trans-4-Hydroxyretinoic acid. Retinoate + [Reduced NADPH---hemoprotein reductase] + Oxygen <=> all-trans-4-Hydroxyretinoic acid + [Oxidized NADPH---hemoprotein reductase] + H2O (R08392, EC 1.14.14.1, 1.14.14.-). Catalysed by cytochrome P450 family 1 subfamily A1: 116481900; cytochrome P450 family 1 subfamily A2: 116481901; cytochrome P450 family 2 subfamily S1: 116464116, 116464118; cytochrome P450 family 2 subfamily W1: 116462908; cytochrome P450 family 26 subfamily B: 116483589; cytochrome P450 family 26 subfamily C: 116457442; cytochrome P450 family 3 subfamily A5: 116810915; cytochrome P450 family 3 subfamily A7: 116810916; cytochrome P450 family 2 subfamily B6: 116480657; cytochrome P450 family 2 subfamily C8: 116457254; cytochrome P450 family 2 subfamily C9: 116457268; cytochrome P450 family 2 subfamily C18: 116480603.
Retinal <=> Retinoate. Retinal + Oxygen + H2O <=> Retinoate + Hydrogen peroxide (R02125, EC 1.2.3.1). Catalysed by aldehyde oxidase: 116810475, 116810476.
Links Retinol and Retinyl ester. Acyl-CoA + Retinol <=> CoA + Retinyl ester (R02366, EC 2.3.1.76). Catalysed by diacylglycerol O-acyltransferase 1: DGAT1; diacylglycerol O-acyltransferase 2-like protein 4: AWAT2.
Links Retinyl ester and 11-cis-Retinol. Retinyl ester + H2O <=> 11-cis-Retinol + Fatty acid (R08388, EC 3.1.1.64). Catalysed by retinoid isomerohydrolase / lutein isomerase: RPE65 (116469910).
11-cis-Retinol <=> 11-cis-Retinyl palmitate. Palmitoyl-CoA + 11-cis-Retinol <=> CoA + 11-cis-Retinyl palmitate (R08381, EC 2.3.1.76). Catalysed by diacylglycerol O-acyltransferase 1: DGAT1.
11-cis-Retinol <=> 11-cis-Retinyl palmitate. Palmitoylphosphatidylcholine + 11-cis-Retinol <=> 11-cis-Retinyl palmitate + 2-Acyl-sn-glycero-3-phosphocholine (R08389, EC 2.3.1.135). Catalysed by phosphatidylcholine-retinol O-acyltransferase: LRAT (116465503).
Retinol <=> Retinal. Retinol + NADP+ <=> Retinal + NADPH + H+ (R08379, EC 1.1.1.300, 1.1.1.-). Catalysed by short-chain dehydrogenase/reductase 3: DHRS3 (116812943); retinol dehydrogenase 8: RDH8 (116479428); retinol dehydrogenase 10: RDH10 (116813323); retinol dehydrogenase 11: RDH11 (116456111); retinol dehydrogenase 12: RDH12 (116485081); retinol dehydrogenase 13: RDH13 (116479191).
Links Retinol and Retinyl ester. Phosphatidylcholine + Retinol <=> 2-Acyl-sn-glycero-3-phosphocholine + Retinyl ester (R08387, EC 2.3.1.135). Catalysed by phosphatidylcholine-retinol O-acyltransferase: LRAT.
CoA <=> Acyl-carrier protein. CoA + Apo-[acyl-carrier protein] <=> Adenosine 3',5'-bisphosphate + Acyl-carrier protein (R01625, EC 2.7.8.-). Catalysed by 4'-phosphopantetheinyl transferase: AASDHPPT (116476881).
Pantetheine 4'-phosphate <=> Dephospho-CoA. Dephospho-CoA + H2O <=> Pantetheine 4'-phosphate + AMP (R03036, EC 3.6.1.9). Catalysed by ectonucleotide pyrophosphatase/phosphodiesterase family member 1/3: ENPP1 (116472329), ENPP3 (116475943).
Acetyl-CoA <=> Malonyl-CoA. Malonyl-CoA <=> Acetyl-CoA + CO2 (R00233, EC 4.1.1.9). Catalysed by malonyl-CoA decarboxylase: MLYCD (116470765).
Malonyl-CoA <=> Very-long-chain 3-oxoacyl-CoA. Very-long-chain acyl-CoA + Malonyl-CoA <=> Very-long-chain 3-oxoacyl-CoA + CO2 + CoA (R10825, EC 2.3.1.199). Catalysed by elongation of very long chain fatty acids protein 6: ELOVL6; elongation of very long chain fatty acids protein 2: ELOVL2 (116460167); elongation of very long chain fatty acids protein 5: ELOVL5 (116460455); elongation of very long chain fatty acids protein 1: ELOVL1 (116473058); elongation of very long chain fatty acids protein 3: ELOVL3 (116478600); elongation of very long chain fatty acids protein 4: ELOVL4 (116468659); elongation of very long chain fatty acids protein 7: ELOVL7 (116462496).
Acetoacetyl-CoA <=> Acetoacetate. Succinyl-CoA + Acetoacetate <=> Succinate + Acetoacetyl-CoA (R00410, EC 2.8.3.5). Catalysed by 3-oxoacid CoA-transferase: OXCT1 (116457143), OXCT2 (116472987).
Acetoacetyl-CoA <=> Acetoacetate. ATP + Acetoacetate + CoA <=> AMP + Diphosphate + Acetoacetyl-CoA (R01357, EC 6.2.1.16). Catalysed by acetoacetyl-CoA synthetase: AACS (116477704).
Cholesterol <=> Cholesterol sulfate. Cholesterol + Sulfate <=> Cholesterol sulfate + H2O (R08941, EC 3.1.6.2). Catalysed by steryl-sulfatase: STS (116811507).
Cholesterol <=> Cholesterol sulfate. Cholesterol + 3'-Phosphoadenylyl sulfate <=> Cholesterol sulfate + Adenosine 3',5'-bisphosphate (R08977, EC 2.8.2.2). Catalysed by alcohol sulfotransferase: SULT2B1 (116478250).
3alpha,7alpha-Dihydroxy-5beta-cholestane <=> 3alpha,7alpha,12alpha-Trihydroxy-5beta-cholestane. 3alpha,7alpha-Dihydroxy-5beta-cholestane + [Reduced NADPH---hemoprotein reductase] + Oxygen <=> 3alpha,7alpha,12alpha-Trihydroxy-5beta-cholestane + [Oxidized NADPH---hemoprotein reductase] + H2O (R07204, EC 1.14.14.139). Catalysed by sterol 12-alpha-hydroxylase: 116473602.
Chenodeoxycholoyl-CoA <=> Chenodeoxycholate. Chenodeoxycholoyl-CoA + AMP + Diphosphate <=> Chenodeoxycholate + CoA + ATP (R08743, EC 6.2.1.7). Catalysed by solute carrier family 27 (fatty acid transporter), member 5: SLC27A5.
Episterol <=> 5,7,24(28)-Ergostatrienol. Episterol + 2 Ferrocytochrome b5 + Oxygen + 2 H+ <=> 5,7,24(28)-Ergostatrienol + 2 Ferricytochrome b5 + 2 H2O (R07505). Catalysed by Delta7-sterol 5-desaturase: SC5D.
24-Methylenecholesterol <=> 24-epi-Campesterol. 24-Methylenecholesterol + NADPH + H+ <=> 24-epi-Campesterol + NADP+ (R11096, EC 1.3.1.-). Catalysed by Delta24-sterol reductase: DHCR24.
beta-Alanine <=> beta-Alanyl-L-lysine. ATP + L-Lysine + beta-Alanine <=> ADP + Orthophosphate + beta-Alanyl-L-lysine (R00910, EC 6.3.2.11). Catalysed by carnosine synthase: CARNS1 (116469075).
beta-Alanine <=> Carnosine. ATP + L-Histidine + beta-Alanine <=> ADP + Orthophosphate + Carnosine (R01164, EC 6.3.2.11). Catalysed by carnosine synthase: CARNS1.
Carnosine <=> beta-Alanyl-N(pi)-methyl-L-histidine. S-Adenosyl-L-methionine + Carnosine <=> S-Adenosyl-L-homocysteine + beta-Alanyl-N(pi)-methyl-L-histidine (R02144, EC 2.1.1.22). Catalysed by carnosine N-methyltransferase: CARNMT1 (116475163).
beta-Alanine <=> Carnosine. Carnosine + H2O <=> beta-Alanine + L-Histidine (R01166, EC 3.4.13.18, 3.4.13.20). Catalysed by beta-Ala-His dipeptidase: CNDP1 (116468465); cytosolic nonspecific dipeptidase: CNDP2 (116468466).
beta-Alanine + N(pi)-Methyl-L-histidine <=> beta-Alanyl-N(pi)-methyl-L-histidine. ATP + N(pi)-Methyl-L-histidine + beta-Alanine <=> ADP + Orthophosphate + beta-Alanyl-N(pi)-methyl-L-histidine (R03286, EC 6.3.2.11). Catalysed by carnosine synthase: CARNS1.
beta-Alanine + N(pi)-Methyl-L-histidine <=> beta-Alanyl-N(pi)-methyl-L-histidine. beta-Alanyl-N(pi)-methyl-L-histidine + H2O <=> beta-Alanine + N(pi)-Methyl-L-histidine (R03288, EC 3.4.13.20). Catalysed by beta-Ala-His dipeptidase: CNDP1.
3-Oxopropanoate <=> beta-Alanine. beta-Alanine + 2-Oxoglutarate <=> 3-Oxopropanoate + L-Glutamate (R00908, EC 2.6.1.19). Catalysed by 4-aminobutyrate aminotransferase / (S)-3-amino-2-methylpropionate transaminase: ABAT.
Propanoyl-CoA <=> (S)-Methylmalonyl-CoA. (S)-Methylmalonyl-CoA <=> Propanoyl-CoA + CO2 (R00923, EC 4.1.1.-). Catalysed by ethylmalonyl-CoA/methylmalonyl-CoA decarboxylase: ECHDC1 (116471834).
Methylmalonate <=> (R)-Methylmalonyl-CoA. Methylmalonate + CoA + ATP <=> (R)-Methylmalonyl-CoA + AMP + Diphosphate (R03383, EC 6.2.1.-). Catalysed by malonyl-CoA/methylmalonyl-CoA synthetase: ACSF3 (116470699).
Propanoyl-CoA <=> 2-Methylacetoacetyl-CoA. Propanoyl-CoA + Acetyl-CoA <=> CoA + 2-Methylacetoacetyl-CoA (R00927, EC 2.3.1.16). Catalysed by acetyl-CoA acyltransferase 2: ACAA2; acetyl-CoA acyltransferase: HADHB; acetyl-CoA acyltransferase 1: ACAA1.
Propanoyl-CoA <=> Enzyme N6-(S-propyldihydrolipoyl)lysine. Propanoyl-CoA + Enzyme N6-(dihydrolipoyl)lysine <=> CoA + Enzyme N6-(S-propyldihydrolipoyl)lysine (R10998, EC 2.3.1.168). Catalysed by 2-oxoisovalerate dehydrogenase E2 component (dihydrolipoyl transacylase): DBT.
2,5-Dichloro-4-oxohex-2-enedioate <=> 2,5-Dichloro-carboxymethylenebut-2-en-4-olide. 2,5-Dichloro-carboxymethylenebut-2-en-4-olide + H2O <=> 2,5-Dichloro-4-oxohex-2-enedioate (R06835, EC 3.1.1.45). Catalysed by carboxymethylenebutenolidase: CMBL (116456999).
L-Glutamate <=> L-Glutamine. L-Glutamine + H2O <=> L-Glutamate + Ammonia (R00256, EC 3.5.1.2, 6.3.5.5). Catalysed by glutaminase: GLS2 (116480904), GLS (116810531); carbamoyl-phosphate synthase / aspartate carbamoyltransferase / dihydroorotase: CAD.
2-Oxoglutaramate <=> 2-Oxoglutarate. 2-Oxoglutaramate + H2O <=> 2-Oxoglutarate + Ammonia (R00269, EC 3.5.1.3). Catalysed by omega-amidase: NIT2 (116467012).
L-Glutamate <=> (S)-1-Pyrroline-5-carboxylate. (S)-1-Pyrroline-5-carboxylate + NAD+ + 2 H2O <=> L-Glutamate + NADH + H+ (R00707, EC 1.2.1.88). Catalysed by 1-pyrroline-5-carboxylate dehydrogenase: ALDH4A1.
2-Oxoglutarate <=> L-Glutamate. L-Glutamate + NAD+ + H2O <=> 2-Oxoglutarate + Ammonia + NADH + H+ (R00243, EC 1.4.1.3). Catalysed by glutamate dehydrogenase (NAD(P)+): GLUD1, 116464926, GLUD2.
Glycine + 2-Oxoglutarate <=> Glyoxylate + L-Glutamate. Glycine + H2O + Oxygen <=> Glyoxylate + Ammonia + Hydrogen peroxide (R00366, EC 1.4.3.3). Catalysed by D-amino-acid oxidase: DAO (116477976).
Glyoxylate <=> Glycolate. Glycolate + NADP+ <=> Glyoxylate + NADPH + H+ (R00465, EC 1.1.1.79). Catalysed by glyoxylate/hydroxypyruvate reductase: GRHPR.
Glyoxylate <=> (4R)-4-Hydroxy-2-oxoglutarate. (4R)-4-Hydroxy-2-oxoglutarate <=> Pyruvate + Glyoxylate (R00471, EC 4.1.3.16). Catalysed by 4-hydroxy-2-oxoglutarate aldolase: HOGA1 (116456320).
(4R)-4-Hydroxy-2-oxoglutarate <=> L-erythro-4-Hydroxyglutamate. L-erythro-4-Hydroxyglutamate + 2-Oxoglutarate <=> (4R)-4-Hydroxy-2-oxoglutarate + L-Glutamate (R05052, EC 2.6.1.1). Catalysed by aspartate aminotransferase, cytoplasmic: GOT1, GOT1L1; aspartate aminotransferase, mitochondrial: GOT2.
L-erythro-4-Hydroxyglutamate <=> L-1-Pyrroline-3-hydroxy-5-carboxylate. L-1-Pyrroline-3-hydroxy-5-carboxylate + NAD+ + 2 H2O <=> L-erythro-4-Hydroxyglutamate + NADH + H+ (R04444, EC 1.2.1.88). Catalysed by 1-pyrroline-5-carboxylate dehydrogenase: ALDH4A1.
L-erythro-4-Hydroxyglutamate <=> L-1-Pyrroline-3-hydroxy-5-carboxylate. L-1-Pyrroline-3-hydroxy-5-carboxylate + NADP+ + 2 H2O <=> L-erythro-4-Hydroxyglutamate + NADPH + H+ (R04445, EC 1.2.1.88). Catalysed by 1-pyrroline-5-carboxylate dehydrogenase: ALDH4A1.
L-erythro-4-Hydroxyglutamate <=> L-4-Hydroxyglutamate semialdehyde. L-erythro-4-Hydroxyglutamate + NADH + H+ <=> L-4-Hydroxyglutamate semialdehyde + NAD+ + H2O (R05051, EC 1.2.1.88). Catalysed by 1-pyrroline-5-carboxylate dehydrogenase: ALDH4A1.
L-Serine + Glyoxylate <=> Glycine + Hydroxypyruvate. L-Serine + Pyruvate <=> Hydroxypyruvate + L-Alanine (R00585, EC 2.6.1.51). Catalysed by alanine-glyoxylate transaminase / serine-glyoxylate transaminase / serine-pyruvate transaminase: AGXT.
Pyridoxine <=> Pyridoxine phosphate. ATP + Pyridoxine <=> ADP + Pyridoxine phosphate (R01909, EC 2.7.1.35). Catalysed by pyridoxine kinase: PDXK (116482287).
Pyridoxine <=> Pyridoxine phosphate. Pyridoxine + Orthophosphate <=> Pyridoxine phosphate + H2O (R01911, EC 3.1.3.74). Catalysed by pyridoxal phosphate phosphatase PHOSPHO2: PHOSPHO2 (116810692).
Hydroxypyruvate <=> 2-Hydroxy-3-oxopropanoate (R01394, EC 5.3.1.22). Catalysed by hydroxypyruvate isomerase: HYI (116473057).
Glycine <=> L-2-Amino-3-oxobutanoic acid. Acetyl-CoA + Glycine <=> CoA + L-2-Amino-3-oxobutanoic acid (R00371, EC 2.3.1.29). Catalysed by glycine C-acetyltransferase: GCAT (116459407), 116485172.
L-Threonine <=> L-2-Amino-3-oxobutanoic acid. L-Threonine + NAD+ <=> L-2-Amino-3-oxobutanoic acid + NADH + H+ (R01465, EC 1.1.1.103). Catalysed by threonine 3-dehydrogenase: 116473821.
L-Aspartate <=> N-Acetyl-L-aspartate. Acetyl-CoA + L-Aspartate <=> CoA + N-Acetyl-L-aspartate (R00487, EC 2.3.1.17). Catalysed by aspartate N-acetyltransferase: ASPNAT (116456687).
L-Aspartate <=> N-Acetyl-L-aspartate. N-Acetyl-L-aspartate + H2O <=> Acetate + L-Aspartate (R00488, EC 3.5.1.15). Catalysed by aspartoacylase: ASPA (116458681).
D-Aspartate <=> Oxaloacetate. D-Aspartate + H2O + Oxygen <=> Oxaloacetate + Ammonia + Hydrogen peroxide (R00359, EC 1.4.3.1). Catalysed by D-aspartate oxidase: DDO (116470885).
Acetate <=> Acetyl-CoA. Acetyl-CoA + H2O <=> CoA + Acetate (R00227, EC 3.1.2.1). Catalysed by acetyl-CoA hydrolase: ACOT12 (116471044).
Acetate <=> Acetyl adenylate. ATP + Acetate <=> Diphosphate + Acetyl adenylate (R00316, EC 6.2.1.1). Catalysed by acetyl-CoA synthetase: ACSS2, ACSS1.
Acetyl adenylate <=> Acetyl-CoA. Acetyl adenylate + CoA <=> AMP + Acetyl-CoA (R00236, EC 6.2.1.1). Catalysed by acetyl-CoA synthetase: ACSS2, ACSS1.
Acetaldehyde <=> Acetate. Acetaldehyde + NAD+ + H2O <=> Acetate + NADH + H+ (R00710, EC 1.2.1.3). Catalysed by aldehyde dehydrogenase (NAD+): ALDH1B1, ALDH2, ALDH3A2; aldehyde dehydrogenase family 9 member A1: ALDH9A1; aldehyde dehydrogenase family 7 member A1: ALDH7A1.
Acetaldehyde <=> Acetate. Acetaldehyde + NADP+ + H2O <=> Acetate + NADPH + H+ (R00711, EC 1.2.1.5). Catalysed by aldehyde dehydrogenase (NAD(P)+): 116469095, ALDH3B1, ALDH3A1.
Pyruvate <=> (R)-Lactate. (R)-Lactate + 2 Ferricytochrome c <=> Pyruvate + 2 Ferrocytochrome c + 2 H+ (R00197, EC 1.1.2.4). Catalysed by D-lactate dehydrogenase (cytochrome): LDHD (116470819).
Acetyl phosphate <=> Acetate. Acetyl phosphate + H2O <=> Acetate + Orthophosphate (R00317, EC 3.6.1.7). Catalysed by acylphosphatase: ACYP2 (116484151), ACYP1 (116484842).
Pyruvate <=> Acetyl-CoA. Pyruvate + CoA + NAD+ <=> Acetyl-CoA + CO2 + NADH + H+ (R00209, EC 1.2.1.104). Catalysed by pyruvate dehydrogenase E1 component subunit alpha: PDHA2 (116457605), PDHA1 (116812281); pyruvate dehydrogenase E1 component subunit beta: PDHB (116469174); dihydrolipoyl dehydrogenase: DLD; pyruvate dehydrogenase E2 component (dihydrolipoyllysine-residue acetyltransferase): DLAT (116476935), 116813255.
Pyruvate <=> (S)-Lactate. (S)-Lactate + NAD+ <=> Pyruvate + NADH + H+ (R00703, EC 1.1.1.27). Catalysed by L-lactate dehydrogenase: 116458666, 116463535, 116463754, LDHB (116472768), LDHAL6A (116476449), LDHC (116476451), LDHA (116476452), 116476846.
Pyruvate <=> L-Cysteine. L-Cysteine + H2O <=> Hydrogen sulfide + Pyruvate + Ammonia (R00782, EC 4.4.1.1, 4.4.1.13). Catalysed by kynurenine---oxoglutarate transaminase / cysteine-S-conjugate beta-lyase / glutamine---phenylpyruvate transaminase: KYAT3, KYAT1; cystathionine gamma-lyase: CTH.
L-Cystine <=> Thiocysteine. L-Cystine + H2O <=> Pyruvate + Ammonia + Thiocysteine (R02408, EC 4.4.1.1, 4.4.1.13). Catalysed by kynurenine---oxoglutarate transaminase / cysteine-S-conjugate beta-lyase / glutamine---phenylpyruvate transaminase: KYAT3, KYAT1; cystathionine gamma-lyase: CTH.
L-Cysteate <=> 3-Sulfopyruvate. L-Cysteate + 2-Oxoglutarate <=> 3-Sulfopyruvate + L-Glutamate (R02433, EC 2.6.1.1). Catalysed by aspartate aminotransferase, cytoplasmic: GOT1, GOT1L1; aspartate aminotransferase, mitochondrial: GOT2.
Pyruvate <=> Mercaptopyruvate. Mercaptopyruvate + Thioredoxin <=> Hydrogen sulfide + Pyruvate + Thioredoxin disulfide (R03105, EC 2.8.1.2). Catalysed by thiosulfate/3-mercaptopyruvate sulfurtransferase: MPST (116458495), TST (116458496).
Mercaptopyruvate <=> L-Cysteine. L-Cysteine + 2-Oxoglutarate <=> Mercaptopyruvate + L-Glutamate (R00895, EC 2.6.1.3). Catalysed by cysteine transaminase: CISD1 (116458140), 116481004.
3-Sulfinylpyruvate <=> 3-Sulfino-L-alanine. 3-Sulfino-L-alanine + 2-Oxoglutarate <=> 3-Sulfinylpyruvate + L-Glutamate (R02619, EC 2.6.1.1). Catalysed by aspartate aminotransferase, cytoplasmic: GOT1, GOT1L1; aspartate aminotransferase, mitochondrial: GOT2.
3-Sulfino-L-alanine <=> L-Cysteine. L-Cysteine + Oxygen <=> 3-Sulfino-L-alanine (R00893, EC 1.13.11.20). Catalysed by cysteine dioxygenase: CDO1 (116470918).
L-Cysteine + [Enzyme]-cysteine <=> [Enzyme]-S-sulfanylcysteine. [Enzyme]-cysteine + L-Cysteine <=> [Enzyme]-S-sulfanylcysteine + L-Alanine (R07460, EC 2.8.1.7). Catalysed by cysteine desulfurase: NFS1 (116461356).
3-Sulfino-L-alanine <=> Hypotaurine. 3-Sulfino-L-alanine <=> Hypotaurine + CO2 (R02466, EC 4.1.1.15, 4.1.1.29). Catalysed by glutamate decarboxylase: GAD2, GAD1; sulfinoalanine decarboxylase / aspartate 1-decarboxylase: GADL1, CSAD.
Taurine <=> L-Cysteate. L-Cysteate <=> Taurine + CO2 (R01682, EC 4.1.1.15, 4.1.1.29). Catalysed by glutamate decarboxylase: GAD2, GAD1; sulfinoalanine decarboxylase / aspartate 1-decarboxylase: GADL1, CSAD.
Hypotaurine <=> Taurine. Hypotaurine + NADPH + H+ + Oxygen <=> Taurine + NADP+ + H2O (R12959, EC 1.8.1.-). Catalysed by dimethylaniline monooxygenase (N-oxide forming) / hypotaurine monooxygenase: FMO5 (116468005), 116472300, FMO3 (116472301), FMO4 (116473244), FMO1 (116473245), FMO2 (116473247).
Mercaptopyruvate <=> L-Cysteine. L-Cysteine + 2-Oxoglutarate <=> Mercaptopyruvate + Glutamate (R00896, EC 2.6.1.1). Catalysed by aspartate aminotransferase, cytoplasmic: GOT1, GOT1L1; aspartate aminotransferase, mitochondrial: GOT2.
Phosphoenolpyruvate <=> Pyruvate. Nucleoside triphosphate + Pyruvate <=> NDP + Phosphoenolpyruvate (R02320, EC 2.7.1.40). Catalysed by pyruvate kinase: 116467945, PKM; pyruvate kinase isozymes R/L: PKLR.
Oxaloacetate <=> L-Aspartate. L-Aspartate + H2O + Oxygen <=> Oxaloacetate + Ammonia + Hydrogen peroxide (R00357, EC 1.4.3.2). Catalysed by L-amino-acid oxidase: IL4I1.
2-Oxoglutarate <=> Succinyl-CoA. 2-Oxoglutarate + CoA + NAD+ <=> Succinyl-CoA + CO2 + NADH + H+ (R08549, EC 1.2.1.105). Catalysed by 2-oxoglutarate dehydrogenase E1 component: OGDHL, OGDH; dihydrolipoyl dehydrogenase: DLD; 2-oxoglutarate dehydrogenase E2 component (dihydrolipoamide succinyltransferase): 116469879, DLST.
D-Glutamate <=> D-Glutamine. D-Glutamine + H2O <=> D-Glutamate + Ammonia (R01579, EC 3.5.1.2). Catalysed by glutaminase: GLS2, GLS.
D-Glutamate <=> 5-Oxo-D-proline. D-Glutamate <=> 5-Oxo-D-proline + H2O (R01583, EC 4.2.1.48). Catalysed by D-glutamate cyclase: DGLUCY (116456096).
trans,trans-Farnesyl diphosphate <=> Squalene. 2 trans,trans-Farnesyl diphosphate + NADPH + H+ <=> Squalene + 2 Diphosphate + NADP+ (R06223, EC 2.5.1.21). Catalysed by farnesyl-diphosphate farnesyltransferase: FDFT1.
Lanosterol <=> 4,4-Dimethyl-5alpha-cholesta-8,14,24-trien-3beta-ol. Lanosterol + 6 Reduced ferredoxin + 6 H+ + 3 Oxygen <=> 4,4-Dimethyl-5alpha-cholesta-8,14,24-trien-3beta-ol + Formate + 6 Oxidized ferredoxin + 4 H2O (R12323, EC 1.14.15.36). Catalysed by sterol 14alpha-demethylase: 116814118.
Desmosterol <=> Cholesterol. Cholesterol + NADP+ <=> Desmosterol + H+ + NADPH (R01457, EC 1.3.1.72). Catalysed by Delta24-sterol reductase: DHCR24.
7-Dehydrodesmosterol <=> 7-Dehydrocholesterol. 7-Dehydrodesmosterol + NADPH + H+ <=> 7-Dehydrocholesterol + NADP+ (R07507, EC 1.3.1.72). Catalysed by Delta24-sterol reductase: DHCR24.
Lathosterol <=> 5alpha-Cholesta-7,24-dien-3beta-ol. Lathosterol + NADP+ <=> 5alpha-Cholesta-7,24-dien-3beta-ol + NADPH + H+ (R05703, EC 1.3.1.72). Catalysed by Delta24-sterol reductase: DHCR24.
2-Methylpropanoyl-CoA <=> 2-Methylprop-2-enoyl-CoA. 2-Methylpropanoyl-CoA + Acceptor <=> 2-Methylprop-2-enoyl-CoA + Reduced acceptor (R02661, EC 1.3.8.1, 1.3.8.5, 1.3.8.7, 1.3.99.-). Catalysed by butyryl-CoA dehydrogenase: ACADS; acyl-CoA dehydrogenase: ACADM; short-chain 2-methylacyl-CoA dehydrogenase: ACADSB; isobutyryl-CoA dehydrogenase: ACAD8 (116477190).
2-Methylprop-2-enoyl-CoA <=> (S)-3-Hydroxyisobutyryl-CoA. 2-Methylprop-2-enoyl-CoA + H2O <=> (S)-3-Hydroxyisobutyryl-CoA (R04224, EC 4.2.1.17). Catalysed by enoyl-CoA hydratase: ECHS1; enoyl-CoA hydratase / 3-hydroxyacyl-CoA dehydrogenase / 3,2-trans-enoyl-CoA isomerase: EHHADH; enoyl-CoA hydratase / long-chain 3-hydroxyacyl-CoA dehydrogenase: 116461684, HADHA.
(S)-3-Hydroxyisobutyryl-CoA <=> (S)-3-Hydroxyisobutyrate. (S)-3-Hydroxyisobutyryl-CoA + H2O <=> CoA + (S)-3-Hydroxyisobutyrate (R05064, EC 3.1.2.4). Catalysed by 3-hydroxyisobutyryl-CoA hydrolase: 116456895, HIBCH.
(S)-3-Hydroxyisobutyrate <=> (S)-Methylmalonate semialdehyde. (S)-3-Hydroxyisobutyrate + NAD+ <=> (S)-Methylmalonate semialdehyde + NADH + H+ (R05066, EC 1.1.1.31). Catalysed by 3-hydroxyisobutyrate dehydrogenase: HIBADH (116812770).
(S)-Methylmalonate semialdehyde <=> Propanoyl-CoA. (S)-Methylmalonate semialdehyde + CoA + NAD+ <=> Propanoyl-CoA + CO2 + NADH + H+ (R00935, EC 1.2.1.27). Catalysed by malonate-semialdehyde dehydrogenase (acetylating) / methylmalonate-semialdehyde dehydrogenase: ALDH6A1.
(S)-Methylmalonate semialdehyde <=> Methylmalonate. (S)-Methylmalonate semialdehyde + NAD+ + H2O <=> Methylmalonate + NADH + H+ (R03869, EC 1.2.1.3). Catalysed by aldehyde dehydrogenase (NAD+): ALDH1B1, ALDH2, ALDH3A2; aldehyde dehydrogenase family 9 member A1: ALDH9A1; aldehyde dehydrogenase family 7 member A1: ALDH7A1.
(S)-Methylmalonate semialdehyde <=> Methylmalonate. Methylmalonate + Hydrogen peroxide <=> (S)-Methylmalonate semialdehyde + Oxygen + H2O (R03871, EC 1.2.3.1). Catalysed by aldehyde oxidase: 116810475, 116810476.
(S)-Methylmalonate semialdehyde <=> L-3-Aminoisobutanoate. L-3-Aminoisobutanoate + 2-Oxoglutarate <=> (S)-Methylmalonate semialdehyde + L-Glutamate (R04188, EC 2.6.1.22). Catalysed by 4-aminobutyrate aminotransferase / (S)-3-amino-2-methylpropionate transaminase: ABAT.
2-Methylpropanoyl-CoA <=> [Dihydrolipoyllysine-residue (2-methylpropanoyl)transferase] S-(2-methylpropanoyl)dihydrolipoyllysine. 2-Methylpropanoyl-CoA + Enzyme N6-(dihydrolipoyl)lysine <=> CoA + [Dihydrolipoyllysine-residue (2-methylpropanoyl)transferase] S-(2-methylpropanoyl)dihydrolipoyllysine (R02662, EC 2.3.1.168). Catalysed by 2-oxoisovalerate dehydrogenase E2 component (dihydrolipoyl transacylase): DBT.
(9Z,12Z,15Z)-Octadecatrienoic acid <=> Phosphatidylcholine. Phosphatidylcholine + H2O <=> 1-Acyl-sn-glycero-3-phosphocholine + (9Z,12Z,15Z)-Octadecatrienoic acid (R07859, EC 3.1.1.4). Catalysed by secretory phospholipase A2: PLA2G3 (116459014), 116459267, PLA2G12A (116462689), 116463683, 116463687, PLA2G1B (116479390), PLA2G2F (116812648), PLA2G2A (116813022), PLA2G5 (116813023), PLA2G2E (116813919), PLA2G2D (116813921), PLA2G2C (116813922); phospholipase B1, membrane-associated: PLB1 (116480510); cytosolic phospholipase A2: PLA2G4A (116457704), PLA2G4C (116478269), PLA2G4E (116481592), PLA2G4B (116482123), PLA2G4D (116482184), PLA2G4F (116482519); calcium-independent phospholipase A2: PLA2G6 (116459375); HRAS-like suppressor 3: PLAAT2 (116467885), PLAAT3 (116468919).
Phosphatidylcholine <=> Phosphatidate. Phosphatidylcholine + H2O <=> Phosphatidate + Choline (R01310, EC 3.1.4.4). Catalysed by phospholipase D1/2: PLD2 (116459068); phospholipase D3/4: PLD3 (116480679), PLD4 (116484765).
Phosphatidylcholine <=> Phosphatidylserine. Phosphatidylcholine + L-Serine <=> Phosphatidylserine + Choline (R07377). Catalysed by phosphatidylserine synthase 1: PTDSS1 (116813445).
(9Z,12Z,15Z)-Octadecatrienoic acid <=> Phosphatidylcholine. Phosphatidylcholine + H2O <=> 2-Acyl-sn-glycero-3-phosphocholine + (9Z,12Z,15Z)-Octadecatrienoic acid (R07860, EC 3.1.1.32). Catalysed by HRAS-like suppressor 3: PLAAT2, PLAAT3.
Phenylpyruvate <=> 2-Hydroxyphenylacetate. Phenylpyruvate + Oxygen <=> 2-Hydroxyphenylacetate + CO2 (R01372, EC 1.13.11.27). Catalysed by 4-hydroxyphenylpyruvate dioxygenase: HPD.
Phenylpyruvate <=> 2-Hydroxy-3-phenylpropenoate (R01378, EC 5.3.2.1). Catalysed by phenylpyruvate tautomerase: MIF (116459166).
L-Phenylalanine <=> Phenylpyruvate. L-Phenylalanine + H2O + Oxygen <=> Phenylpyruvate + Ammonia + Hydrogen peroxide (R00689, EC 1.4.3.2). Catalysed by L-amino-acid oxidase: IL4I1.
Phenylacetic acid <=> Phenylacetaldehyde. Phenylacetaldehyde + NAD+ + H2O <=> Phenylacetic acid + NADH + H+ (R02536, EC 1.2.1.5). Catalysed by aldehyde dehydrogenase (NAD(P)+): 116469095, ALDH3B1, ALDH3A1.
Phenylacetic acid <=> Phenylacetaldehyde. Phenylacetaldehyde + NADP+ + H2O <=> Phenylacetic acid + NADPH + H+ (R02537, EC 1.2.1.5). Catalysed by aldehyde dehydrogenase (NAD(P)+): 116469095, ALDH3B1, ALDH3A1.
3-Fumarylpyruvate <=> Fumarate + Pyruvate. 3-Fumarylpyruvate + H2O <=> Fumarate + Pyruvate (R01085, EC 3.7.1.5). Catalysed by acylpyruvate hydrolase: FAHD1 (116462515).
